# Vancomycin resistance - Rhizobium sp. K102
KEGG pathway rhik01502
Organism: Rhizobium sp. K102 (Prokaryotes > Bacteria > Alphaproteobacteria > Rhizobium)
Derived from the reference map by orthology, which does not show that the pathway is active here.
Only part of this genome's gene assignments is listed here.
Class: Human Diseases > Drug resistance: antimicrobial

Genes
  alr (MHI61_16220): alanine racemase [K01775; EC 5.1.1.1]
  alr (MHI61_28695): alanine racemase [K01775; EC 5.1.1.1]
  murG (MHI61_09150): UDP-N-acetylglucosamine--N-acetylmuramyl-(pentapeptide) pyrophosphoryl-undecaprenol N-acetylglucosamine transferase [K02563; EC 2.4.1.227]
